One subsystem of AGORA2 Streptococcus agalactiae GB00679, a genome-scale metabolic model of Streptococcus agalactiae GB00679, version 2.01: 4 reactions and 7 genes.

- Nicotinamide adenine dinucleotide + All-trans-Retinol <-> proton + Nicotinamide adenine dinucleotide - reduced + All-trans-Retinal in the cytosol. Retinol Dehydrogenase (All-Trans) (EC 1.1.1.1, 1.1.1.105), encoded by SAG0339_RS113035 or SAG0339_RS113420 or SAG0339_RS119970 or QOR44_RS07990 [WP_001200719.1]. Rhea 21287; KEGG R02124; MetaNetX MNXR103439.
- All-trans-Retinol <-> 11-cis-retinol in the cytosol. Retinol Isomerase (11-Cis) (EC 5.2.1.7), encoded by tpiA [WP_000087883.1]. MetaNetX MNXR104002.
- Palmitoyl-CoA (n-C16:0CoA) + 11-cis-retinol <-> 11-Cis-Retinyl-Palmitate + Coenzyme A in the cytosol. Long-Chain-Alcohol O-Fatty-Acyltransferase (EC 2.3.1.75, 2.3.1.76, 2.3.1.135), encoded by WP_032455382.1 or SAG0339_RS114465. KEGG R08381.
- Acyl coenzyme A + All-trans-Retinol <-> Retinyl Ester + Coenzyme A + proton in the cytosol. Acyl-CoA:retinol O-acyltransferase, encoded by WP_032455382.1 or SAG0339_RS114465.

Subsystem: Vitamin A metabolism